Riboflavin metabolism in Streptococcus sp. HSISS1
Subsystem of 1316410.3 (emmamglass/PATHGENN), a genome-scale metabolic model of Streptococcus sp. HSISS1. It holds 4 reactions and 14 genes.
The model file names no subsystems; reactions are grouped by the subsystem or pathway that their identifiers have in BiGG, VMH, KEGG or MetaCyc, so a group may be only a fragment of its pathway.
Gene identifiers with a prefix, such as jpo:G7058_09715, appear to be sequence matches in KEGG and can belong to other species.

1. 5-amino-6-(5-phosphoribitylamino)uracil phosphatase, EC 3.1.3.-, 3.1.3.104
   5-Amino-6--5-phosphoribitylaminouracil + H2O -> 4--1-D-Ribitylamino-5-aminouracil + Phosphate  (cytosol)
   Genes: jpo:G7058_09715 or baq:BACAU_0363 or cyo:CD187_15730 or stf:Ssal_01859 or bcir:C2I06_06820 or vil:CFK37_10160 or erm:EYR00_04730 or tap:GZ22_16175 or exm:U719_03995 or pof:GS400_19460 or ssah:HSISS4_00894

2. Fmn Hydrolase, EC 3.1.3.-, 3.1.3.102, 3.1.3.2
   FMN + H2O -> Riboflavin + Phosphate + H+  (cytosol)
   Genes: jpo:G7058_09715 or cyo:CD187_15730 or erm:EYR00_04730 or ssah:HSISS4_00894

3. ATP:riboflavin 5'-phosphotransferase, EC 2.7.1.26
   ATP + Riboflavin <-> ADP + FMN  (cytosol)
   Genes: ssah:HSISS4_00944 or sbr:SY1_23010 or clo:HMPREF0868_0253

4. ATP:FMN adenylyltransferase, EC 2.7.7.2
   ATP + FMN -> FAD + PPi  (cytosol)
   Genes: ssah:HSISS4_00944 or sbr:SY1_23010 or clo:HMPREF0868_0253

Genes: jpo:G7058_09715, baq:BACAU_0363, cyo:CD187_15730, stf:Ssal_01859, bcir:C2I06_06820, vil:CFK37_10160, erm:EYR00_04730, tap:GZ22_16175, exm:U719_03995, pof:GS400_19460, ssah:HSISS4_00894, ssah:HSISS4_00944, sbr:SY1_23010, clo:HMPREF0868_0253